Organism: Mus musculus
Category: Metabolic
Propagated by homology from PW038320

Summary
A triglyceride (TG, triacylglycerol, TAG, or triacylglyceride) is an ester derived from glycerol and three fatty acids. Triglycerides are the main constituents of body fat in humans and other animals, as well as vegetable fat. They are also present in the blood to enable the bidirectional transference of adipose fat and blood glucose from the liver, and are a major component of human skin oils (Wikipedia). De novo biosynthesis of triglycerides is also known as the phosphatidic acid pathway, and it is mainly associated with the liver and adipose tissue. All membrane-localized enzymes are coloured dark green in the image. First, dihydroxyacetone phosphate (or glycerone phosphate) from glycolysis is used by the cytosolic enzyme glycerol-3-phosphate dehydrogenase [NAD(+)] to synthesize sn-glycerol 3-phosphate. Second, the mitochondrial outer membrane enzyme glycerol-3-phosphate acyltransferase esterifies an acyl-group to the sn-1 position of sn-glycerol 3-phosphate to form 1-acyl-sn-glycerol 3-phosphate (lysophosphatidic acid or LPA). The next three steps are localized to the endoplasmic reticulum membrane. The enzyme 1-acyl-sn-glycerol-3-phosphate acyltransferase converts LPA into phosphatidic acid (1,2-diacyl-sn-glycerol 3-phosphate) by esterifying an acyl-group to the sn-2 position of the glycerol backbone. Next, magnesium-dependent phosphatidate phosphatase catalyzes the conversion of phosphatidic acid into diacylglycerol. Last, the enzyme diacylglycerol O-acyltransferase synthesizes triacylglycerol from diacylglycerol and a fatty acyl-CoA.

Proteins
Diacylglycerol O-acyltransferase 1 (Dgat1, Q9Z2A7); Glycerol-3-phosphate acyltransferase 1, mitochondrial (Gpam, Q61586); Phosphatidate phosphatase LPIN1 (Lpin1, Q91ZP3); 1-acyl-sn-glycerol-3-phosphate acyltransferase beta (Agpat2, Q8K3K7); Glycerol-3-phosphate dehydrogenase [NAD(+)], cytoplasmic (Gpd1, P13707)

Metabolites
Anteisopentacosanoyl-CoA; Anteisopentadecanoyl-CoA; Coenzyme A; DG(8:0/a-15:0/0:0); Dihydroxyacetone phosphate; Glycerol 3-phosphate; Hydrogen Ion; LPA(8:0/0:0); NAD; NADH; Octanoyl-CoA; PA(8:0/a-15:0); Phosphate; TG(8:0/a-15:0/a-25:0); Water

Reactions and transport
1. NADH + Dihydroxyacetone phosphate + Hydrogen Ion => NAD + Glycerol 3-phosphate; catalyst: Glycerol-3-phosphate dehydrogenase [NAD(+)], cytoplasmic (Gpd1)
2. Octanoyl-CoA + Glycerol 3-phosphate => Coenzyme A + LPA(8:0/0:0); catalyst: Glycerol-3-phosphate acyltransferase 1, mitochondrial (Gpam)
3. Transport: LPA(8:0/0:0) [Mitochondrial Outer Membrane] => LPA(8:0/0:0) [Endoplasmic Reticulum Membrane]
4. LPA(8:0/0:0) + Anteisopentadecanoyl-CoA => Coenzyme A + PA(8:0/a-15:0); catalyst: 1-acyl-sn-glycerol-3-phosphate acyltransferase beta (Agpat2)
5. Water + PA(8:0/a-15:0) => DG(8:0/a-15:0/0:0) + Phosphate; catalyst: Phosphatidate phosphatase LPIN1 (Lpin1)
6. DG(8:0/a-15:0/0:0) + Anteisopentacosanoyl-CoA => Coenzyme A + TG(8:0/a-15:0/a-25:0); catalyst: Diacylglycerol O-acyltransferase 1 (Dgat1)

Linked pathways
Glycolysis via Dihydroxyacetone phosphate

References
PMID 8944226

Pathway: De Novo Triacylglycerol Biosynthesis TG(8:0/a-15:0/a-25:0) (SMP0102922, PW103962)